One subsystem of AGORA2 Bifidobacterium longum subsp longum 44B, a genome-scale metabolic model of Bifidobacterium longum subsp longum 44B, version 2.01: 7 reactions and 15 genes.

- 5-amino-1-(5-phospho-D-ribosyl)imidazole-4-carboxylate + H+ => 5-amino-1-(5-phospho-D-ribosyl)imidazole + CO2 in the cytosol. 5aizc decarboxylase (EC 4.1.1.21), encoded by (HMPREF1312_RS08135 and HMPREF1312_RS08140) or HMPREF1312_RS08140 or HMPREF1312_RS08135. MetaNetX MNXR81638.
- 5-Hydroxyisourate + H2O <=> 5-Hydroxy-2-oxo-4-ureido-2,5-dihydro-1H-imidazole-5-carboxylate + H+ in the cytosol. 5-Hydroxyisourate amidohydrolase, encoded by WP_007054219.1 or HMPREF1312_RS05010.
- Adenosine + H2O => Adenine + D-ribose in the cytosol. adenosine hydrolase (EC 3.2.2.8), encoded by (HMPREF1312_RS09660 or HMPREF1312_RS00395 or HMPREF1312_RS03300) or (WP_007056376.1 or HMPREF1312_RS08210). MetaNetX MNXR68287.
- H2O + IMP => Inosine + phosphate in the cytosol. 5-Nucleotidase (IMP) (EC 3.1.3.5, 3.1.3.99), encoded by HMPREF1312_RS0111015 or HMPREF1312_RS02865. Rhea 27721; KEGG R01126; MetaNetX MNXR102030.
- Inosine + phosphate <=> Hypoxanthine + alpha-D-Ribose 1-phosphate in the cytosol. Purine-Nucleoside Phosphorylase (Inosine) (EC 2.4.2.1, 2.4.2.15), encoded by WP_007058585.1. Rhea 27649; KEGG R01863; MetaNetX MNXR103347.
- Guanosine + phosphate <=> Guanine + alpha-D-Ribose 1-phosphate in the cytosol. Purine-Nucleoside Phosphorylase (Guanosine) (EC 2.4.2.1, 2.4.2.15), encoded by WP_007058585.1. Rhea 13236; KEGG R02147; MetaNetX MNXR103345.
- 5-Phospho-alpha-D-ribose 1-diphosphate + Xanthine => Diphosphate + Xanthosine 5-phosphate in the cytosol. xanthine phosphoribosyltransferase (EC 2.4.2.22, 2.4.2.8), encoded by HMPREF1312_RS02515 or (WP_007057285.1 or HMPREF1312_RS00640). KEGG R02142; MetaNetX MNXR105243.

Genes: HMPREF1312_RS08135, HMPREF1312_RS08140, WP_007054219.1, HMPREF1312_RS05010, HMPREF1312_RS09660, HMPREF1312_RS00395, HMPREF1312_RS03300, WP_007056376.1, HMPREF1312_RS08210, HMPREF1312_RS0111015, HMPREF1312_RS02865, WP_007058585.1, HMPREF1312_RS02515, WP_007057285.1, HMPREF1312_RS00640

Subsystem: Purine catabolism